One subsystem of iMR539_curated (GabYvonDurocher/etcGEMs), a genome-scale metabolic model of an organism or community that the file does not name: 14 reactions and 11 genes.

1. L-Aspartate:2-oxoglutarate aminotransferase, EC 2.6.1.1
   L-Aspartate + 2-Oxoglutarate <-> Oxaloacetate + L-Glutamate  (cytosol)
   Genes: MMP1396 or MMP1216 or MMP1072 or MMP0391 or MMP1527

2. L-Tyrosine:2-oxoglutarate aminotransferase, EC 2.6.1.1, 2.6.1.1, 2.6.1.9, 2.6.1.5, 2.6.1.57, 2.6.1.9
   2-Oxoglutarate + L-Tyrosine <-> L-Glutamate + p-hydroxyphenylpyruvate  (cytosol)
   Genes: (MMP0315 and MMP0316) or (MMP0713 and MMP0714)

3. L-Isoleucine:2-oxoglutarate aminotransferase, EC 2.6.1.42
   2-Oxoglutarate + L-Isoleucine <-> L-Glutamate + 3MOP  (cytosol)
   Genes: MMP0132

4. L-Valine:2-oxoglutarate aminotransferase, EC 2.6.1.42, 2.6.1.6
   2-Oxoglutarate + L-Valine <-> 3-Methyl-2-oxobutanoate + L-Glutamate  (cytosol)
   Genes: MMP0132

5. L-Phenylalanine:2-oxoglutarate aminotransferase, EC 2.6.1.1, 2.6.1.1, 2.6.1.9, 2.6.1.5, 2.6.1.57, 2.6.1.58, 2.6.1.9
   2-Oxoglutarate + L-Phenylalanine <-> L-Glutamate + Phenylpyruvate  (cytosol)
   Genes: (MMP0315 and MMP0316) or (MMP0713 and MMP0714)

6. 4-Hydroxy-L-glutamate:2-oxoglutarate aminotransferase, EC 2.6.1.23, 2.6.1.1
   2-Oxoglutarate + 4-Hydroxy-L-glutamate <-> L-Glutamate + 4-Hydroxy-2-oxoglutarate  (cytosol)
   Genes: MMP1396 or MMP1216 or MMP1072

7. L-Tryptophan:2-oxoglutarate aminotransferase, EC 2.6.1.27
   2-Oxoglutarate + L-Tryptophan <-> L-Glutamate + Indolepyruvate  (cytosol)
   Genes: (MMP0315 and MMP0316) or (MMP0713 and MMP0714)

8. indolepyruvate ferredoxin oxidoreductase
   CoA + Oxidizedferredoxin + Indolepyruvate <-> H+ + CO2 + Reducedferredoxin + S-2-(Indol-3-yl)acetyl-CoA  (cytosol)
   Genes: (MMP0315 and MMP0316) or (MMP0713 and MMP0714)

9. Hydroxyphenylpyruvate ferredoxin oxidoreductase
   CoA + Oxidizedferredoxin + p-hydroxyphenylpyruvate <-> H+ + CO2 + Reducedferredoxin + 4-Hydroxyphenylacetyl-CoA  (cytosol)
   Genes: (MMP0315 and MMP0316) or (MMP0713 and MMP0714)

10. Phenylpyruvate ferredoxin oxidoreductase
   CoA + Oxidizedferredoxin + Phenylpyruvate <-> H+ + CO2 + Reducedferredoxin + Phenylacetyl-CoA  (cytosol)
   Genes: (MMP0315 and MMP0316) or (MMP0713 and MMP0714)

11. Undecaprenyl-diphospho-N-acetylmuramoyl-(N-acetylglucosamine)-, EC 6.3.1.2
   ATP + NH3 + Undecaprenyl-diphospho-N-acetylmuramoyl-(N-acetylglucosamine)-L-alanyl-D-glutamyl-L-lysyl-D-alanyl-D-alanine -> H+ + Phosphate + ADP + Undecaprenyl-diphospho-N-acetylmuramoyl-(N-acetylglucosamine)-L-alanyl-D-glutaminyl-L-lysyl-D-alanyl-D-alanine  (cytosol)
   Genes: MMP1206

12. Indoleacetate:CoA ligase
   H+ + CoA + ATP + Indoleacetate -> PPi + AMP + S-2-(Indol-3-yl)acetyl-CoA  (cytosol)
   Genes: (MMP0315 and MMP0316) or (MMP0713 and MMP0714)

13. 4-Hydroxyphenylacetate:CoA ligase (AMP-forming), EC 6.2.1.30, 6.2.1.-
   H+ + CoA + ATP + 4-Hydroxyphenylacetate -> PPi + AMP + 4-Hydroxyphenylacetyl-CoA  (cytosol)
   Genes: (MMP0315 and MMP0316) or (MMP0713 and MMP0714)

14. Phenylacetate:CoA ligase, EC 6.2.1.30
   CoA + ATP + PACT -> PPi + AMP + Phenylacetyl-CoA  (cytosol)
   Genes: (MMP0315 and MMP0316) or (MMP0713 and MMP0714)

Genes: MMP1396, MMP1216, MMP1072, MMP0391, MMP1527, MMP0315, MMP0316, MMP0713, MMP0714, MMP0132, MMP1206

Subsystem: Amino Acid Biosynthesis